One subsystem of SRR9206387.asm1 (Gibbons-Lab/2021_microbiome_course_data), a genome-scale metabolic model of an organism or community that the file does not name: 5 reactions and 7 genes.
The model file names no subsystems; reactions are grouped by the subsystem or pathway that their identifiers have in BiGG, VMH, KEGG or MetaCyc, so a group may be only a fragment of its pathway.

1. Acyl-CoA dehydrogenase (butanoyl-CoA), EC 1.3.1.44, 1.3.1.9, 1.3.99.2
   Crotonoyl-CoA + H+ + NADH → Butanoyl-CoA + NAD+  (cytosol)
   Genes: k141_66_28

2. Acyl-CoA dehydrogenase (hexanoyl-CoA), EC 1.3.1.44
   H+ + Trans-Hex-2-enoyl-CoA + NADH ⇌ Hexanoyl-CoA (n-C6:0CoA) + NAD+  (cytosol)
   Genes: k141_66_28

3. Acyl-CoA dehydrogenase (octanoyl-CoA), EC 1.3.99.3
   NAD+ + Octanoyl-CoA (n-C8:0CoA) ⇌ H+ + NADH + Trans-Oct-2-enoyl-CoA  (cytosol)
   Genes: k141_66_28

4. Fatty acid  CoA ligase  tetradecanoate
   ATP + CoA + Tetradecanoate (n-C14:0) → AMP + Diphosphate + Tetradecanoyl-CoA (n-C14:0CoA)  (cytosol)
   Genes: k141_1_84 or k141_31_15 or k141_37_60 or k141_48_129 or k141_58_221 or k141_65_28

5. Acyl-CoA dehydrogenase (tetradecanoyl-CoA), EC 1.3.99.3
   NAD+ + Tetradecanoyl-CoA (n-C14:0CoA) ⇌ H+ + NADH + Trans-Tetradec-2-enoyl-CoA  (cytosol)
   Genes: k141_66_28

Genes: k141_66_28, k141_1_84, k141_31_15, k141_37_60, k141_48_129, k141_58_221, k141_65_28

Subsystem: Fatty Acid Degradation